A_muciniphila_BAA835 (cumbof/muODE): adenosine ribonucleotides de novo biosynthesis
Organism: an organism or community that the file does not name
3 reactions and 2 genes.

1. IMP:L-aspartate ligase (GDP-forming), EC 6.3.4.4
   L-Aspartate + GTP + IMP => Phosphate + 2 H+ + GDP + Adenylosuccinate  (cytosol)
   Genes: NC_010655_1_2135

2. N6-(1,2-dicarboxyethyl)AMP AMP-lyase (fumarate-forming), EC 4.3.2.2
   Adenylosuccinate <=> AMP + Fumarate  (cytosol)
   Genes: NC_010655_1_1951

3. 1-(5'-Phosphoribosyl)-5-amino-4-(N-succinocarboxamide)-imidazole AMP-lyase, EC 4.3.2.2
   SAICAR <=> H+ + Fumarate + AICAR  (cytosol)
   Genes: NC_010655_1_1951

Genes: NC_010655_1_1951, NC_010655_1_2135